Organism: Saccharomyces cerevisiae S288C
Source: YMDB

## Proteins
Probable 1-acyl-sn-glycerol-3-phosphate acyltransferase (SLC1, YDL052C, P33333); Glycerol-3-phosphate O-acyltransferase 1 (GPT1, YBL011W, P32784); Glycerol-3-phosphate O-acyltransferase 2 (GPT2, YKR067W, P36148); Lysophospholipid acyltransferase (ALE1, YOR175C, Q08548); CDP-diacylglycerol--glycerol-3-phosphate 3-phosphatidyltransferase (PGS1, YCL004W, P25578); Phosphatidate cytidylyltransferase (CDS1, YBR029C, P38221); Cardiolipin synthase (CRD1, YDL142C, Q07560); Lipase 5 (TGL5, YOR081C, Q12043); Lipase 4 (TGL4, YKR089C, P36165); Phosphatidylglycerophosphatase GEP4, mitochondrial (GEP4, YHR100C, P38812); Taz1p (N1NWI7); Cld1p (N1P9W4); Mitochondrial distribution and morphology protein 35 (MDM35, YKL053C-A, O60200); Mitochondrial distribution and morphology protein 10 (MDM10, YAL010C, P18409); Maintenance of mitochondrial morphology protein 1 (MMM1, YLL006W, P41800); Mitochondrial distribution and morphology protein 34 (MDM34, YGL219C, P53083); Phosphatidate cytidylyltransferase, mitochondrial (TAM41, YGR046W, P53230); Protein UPS1, mitochondrial (UPS1, YLR193C, Q05776); Lysophosphatidic acid:oleoyl-CoA acyltransferase 1 (LOA1, YPR139C, Q06508); Mitochondrial distribution and morphology protein 12 (MDM12, YOL009C, Q92328)

## Metabolites
Coenzyme A; Glycerol 3-phosphate; Pyrophosphate; LPA(16:0/0:0); Cytidine triphosphate; Palmityl-CoA; Dihydroxyacetone phosphate; Cytidine monophosphate; NADPH; NADP; hexadec-2-enoyl-CoA; palmitoyl-CoA; hydron; water; phosphate; PA(16:0/16:1(9Z)); CL(15:0/15:1(9Z)/16:1(9Z)/20:0); 1-MLCL(0:0/15:0/15:1(9Z)/16:1(9Z)); 2-MLCL(15:0/15:1(9Z)/16:1(9Z)/0:0); CDP-DG(15:0/15:1(9Z)); CDP-DG(16:1(9Z)/20:0); PA(15:0/15:1(9Z)); PGP(15:0/15:1(9Z)); PG(15:0/15:1(9Z)); Glycerone phosphate

## Reactions of these enzymes among the pathway's metabolites
1. PA(15:0/15:1(9Z)) + Hydrogen Ion + Cytidine triphosphate => Pyrophosphate + CDP-DG(15:0/15:1(9Z)); enzyme: Phosphatidate cytidylyltransferase (CDS1), Phosphatidate cytidylyltransferase, mitochondrial (TAM41)
2. CDP-DG(15:0/15:1(9Z)) + Glycerol 3-phosphate => PGP(15:0/15:1(9Z)) + Hydrogen Ion + Cytidine monophosphate; enzyme: CDP-diacylglycerol--glycerol-3-phosphate 3-phosphatidyltransferase (PGS1)
3. PGP(15:0/15:1(9Z)) + Water => Phosphate + PG(15:0/15:1(9Z)); enzyme: Phosphatidylglycerophosphatase GEP4, mitochondrial (GEP4)
4. PG(15:0/15:1(9Z)) + CDP-DG(16:1(9Z)/20:0) => Cytidine monophosphate + Hydrogen Ion + CL(15:0/15:1(9Z)/16:1(9Z)/20:0); enzyme: Cardiolipin synthase (CRD1)
5. CL(15:0/15:1(9Z)/16:1(9Z)/20:0) => 1-MLCL(0:0/15:0/15:1(9Z)/16:1(9Z)); enzyme: Cld1p (N1P9W4)
6. 2-MLCL(15:0/15:1(9Z)/16:1(9Z)/0:0) => CL(15:0/15:1(9Z)/16:1(9Z)/20:0); enzyme: Taz1p (N1NWI7)

Pathway: Cardiolipin Biosynthesis CL(15:0/15:1(9Z)/16:1(9Z)/20:0) (PW011675)